SRR9222445.asm1 (Gibbons-Lab/2021_microbiome_course_data): Butanoate metabolism
Organism: an organism or community that the file does not name
18 reactions and 17 genes.
The model file names no subsystems; reactions are grouped by the subsystem or pathway that their identifiers have in BiGG, VMH, KEGG or MetaCyc, so a group may be only a fragment of its pathway.

reaction | equation | compartment | EC | gene rule | PMID
Alcohol dehydrogenase (butanol) NADP depnedent | Butanol + NADP+ -> Butanal + H+ + NADPH | cytosol | 1.1.1.-, 1.1.1.1, 1.1.1.188, 1.1.1.2, 1.1.1.21 | k141_776_309 | -
Butanol synthase | Butanal + H+ + NADH <-> 1-Butanol + NAD+ | cytosol | 1.1.1.- | k141_1014_51 or k141_1062_127 or k141_776_309 or k141_830_88 | -
Butanol synthase (NADPH) | Butanal + H+ + NADPH -> 1-Butanol + NADP+ | cytosol | 1.1.1.-, 1.1.1.1, 1.1.1.188, 1.1.1.2, 1.1.1.21 | k141_622_64 or k141_776_309 | -
3-HYDROXYBUTYRATE-DEHYDROGENASE-RXN | (R)-3-Hydroxybutanoate + NAD+ <-> Acetoacetate + H+ + NADH | cytosol | 1.1.1.30 | k141_224_93 or k141_776_355 | -
R R  butanediol dehydrogenase | R R 2 3 Butanediol + NAD+ <-> R Acetoin + H+ + NADH | cytosol | 1.1.1.4 | k141_1062_127 or k141_1147_75 | -
Acetoin dehydrogenase | R Acetoin + NAD+ -> Diacetyl + H+ + NADH | cytosol | 1.1.1.303 | k141_1062_127 | -
ACTD_1 | Diacetyl + NADH + H+ -> R Acetoin + NAD+ | cytosol | - | k141_1098_206 | -
Acetoin dehydrogenase | R Acetoin + NADP+ -> Diacetyl + H+ + NADPH | cytosol | - | k141_1062_127 | -
SAOR | Diacetyl + NADH + H+ -> S-acetoin + NAD+ | cytosol | - | k141_1098_206 | -
AAAN | Acetaldehyde + Acetyl-CoA + H+ + NADH <-> S-acetoin + CoA + NAD+ | cytosol | - | k141_1147_6 | -
Butyrate kinase | ATP + Butyrate (n-C4:0) <-> ADP + Butanoyl phosphate | cytosol | 2.7.2.7 | - | -
Phosphate butyryltransferase | Butanoyl-CoA + Phosphate <-> Butanoyl phosphate + CoA | cytosol | 2.3.1.19 | k141_224_45 | -
HCO3 equilibration reaction | CO2 + H2O <-> H+ + Bicarbonate | cytosol | 4.2.1.1 | k141_1020_94 or k141_1098_63 (can also be spontaneous) | -
HMGL_2 | Hydroxymethylglutaryl CoA -> Acetoacetate + Acetyl-CoA | cytosol | - | k141_1014_118 or k141_224_18 or k141_460_56 | -
T2ECR | Crotonoyl-CoA + H+ + NADPH -> Butanoyl-CoA + NADP+ | cytosol | - | k141_1014_134 | -
BNOCA | Butanoyl-CoA + H+ + NADPH -> Butanal + CoA + NADP+ | cytosol | - | k141_776_309 | -
Butyryl-coA reductase (NADH) | Butanoyl-CoA + H+ + NADH -> Butanal + CoA + NAD+ | cytosol | 1.2.1.10, 1.2.1.57, 1.2.1.87 | k141_776_309 | -
VACOAI_2 | 4 H+ + Vinylacetyl-CoA <-> Crotonyl-CoA | cytosol | - | - | -